P3_A9 (Mvgnu/glyclact): PEP-dependent transporter
Organism: an organism or community that the file does not name
4 reactions and 5 genes.
The model file names no subsystems; reactions are grouped by the subsystem or pathway that their identifiers have in BiGG, VMH, KEGG or MetaCyc, so a group may be only a fragment of its pathway.

1. CELLBpts_2
   Cellobiose [extracellular space] + 2 H+ [cytosol] + Phosphoenolpyruvate [cytosol] -> Cellobiose 6 phosphate C12H21O14P [cytosol] + Pyruvate [cytosol]
   Genes: IEIDKBMP_05197

2. GLCADpts
   Alpha D-glucose [extracellular space] + Phosphoenolpyruvate [cytosol] -> Alpha-D-glucose 6 phosphate [cytosol] + Pyruvate [cytosol]
   Genes: IEIDKBMP_01890

3. D-sorbitol transport via PEP:Pyr PTS
   Phosphoenolpyruvate [cytosol] + D-Sorbitol [extracellular space] -> Pyruvate [cytosol] + D-Sorbitol 6-phosphate [cytosol]
   Genes: IEIDKBMP_05686 or (IEIDKBMP_03221 and IEIDKBMP_03222)

4. UACCpts
   H2O [cytosol] + Phosphoenolpyruvate [cytosol] + UDP-N-acetyl-3-O-(1-carboxyvinyl)-D-glucosamine [extracellular space] -> 3 H+ [cytosol] + Phosphate [cytosol] + Pyruvate [cytosol] + UDP-N-acetyl-3-O-(1-carboxyvinyl)-D-glucosamine [cytosol]